modelPP_HSA (edkerk/pcSecYeastSpecies): Reactions with no subsystem (part 124 of 129)
Organism: Komagataella phaffii GS115
18092 reactions and 849 genes.

reaction | equation | compartment | EC | gene rule | PMID
r_PAS_chr1-1_0349_peptide_translation | 1230 H2O + 615 ATP + 615 GTP + 8 L-Tyrosyl-tRNA(Tyr) + 16 L-Alanyl-tRNA(Ala) + 13 L-Arginyl-tRNA(Arg) + 9 L-Asparaginyl-tRNA(Asn) + 5 L-Cysteinyl-tRNA(Cys) + 14 L-Glutaminyl-tRNA(Gln) + 12 Glycyl-tRNA(Gly) + 10 L-Histidyl-tRNA(His) + 22 L-Isoleucyl-tRNA(Ile) + 32 L-Leucyl-tRNA(Leu) + 36 L-Lysine-tRNA (Lys) + 7 L-Methionyl-tRNA (Met) + 17 L-Phenylalanyl-tRNA(Phe) + 12 L-Prolyl-tRNA(Pro) + 26 L-Seryl-tRNA(Ser) + 15 L-Threonyl-tRNA(Thr) + L-Tryptophanyl-tRNA(Trp) + 16 L-Valyl-tRNA(Val) + 17 L-Aspartyl-tRNA(Asp) + 19 L-Glutamyl-tRNA(Glu) => 1230 H+ + 1230 Phosphate + 615 ADP + 615 GDP + 8 tRNA(Tyr) + 16 tRNA(Ala) + 13 tRNA(Arg) + 9 tRNA(Asn) + 5 tRNA(Cys) + 14 tRNA(Gln) + 12 tRNA(Gly) + 10 tRNA(His) + 22 tRNA(Ile) + 32 tRNA(Leu) + 36 tRNA(Lys) + 7 tRNA(Met) + 17 tRNA(Phe) + 12 tRNA(Pro) + 26 tRNA(Ser) + 15 tRNA(Thr) + tRNA(Trp) + 16 tRNA(Val) + 17 tRNA(Asp) + 19 tRNA (Glu) + PAS_chr1-1_0349_peptide | cytoplasm | - | - | -
r_PAS_chr1-1_0363_peptide_translation | 6674 H2O + 3337 ATP + 3337 GTP + 52 L-Tyrosyl-tRNA(Tyr) + 81 L-Alanyl-tRNA(Ala) + 75 L-Arginyl-tRNA(Arg) + 94 L-Asparaginyl-tRNA(Asn) + 20 L-Cysteinyl-tRNA(Cys) + 70 L-Glutaminyl-tRNA(Gln) + 81 Glycyl-tRNA(Gly) + 28 L-Histidyl-tRNA(His) + 103 L-Isoleucyl-tRNA(Ile) + 204 L-Leucyl-tRNA(Leu) + 87 L-Lysine-tRNA (Lys) + 29 L-Methionyl-tRNA (Met) + 74 L-Phenylalanyl-tRNA(Phe) + 59 L-Prolyl-tRNA(Pro) + 190 L-Seryl-tRNA(Ser) + 92 L-Threonyl-tRNA(Thr) + 10 L-Tryptophanyl-tRNA(Trp) + 87 L-Valyl-tRNA(Val) + 121 L-Aspartyl-tRNA(Asp) + 111 L-Glutamyl-tRNA(Glu) => 6674 H+ + 6674 Phosphate + 3337 ADP + 3337 GDP + 52 tRNA(Tyr) + 81 tRNA(Ala) + 75 tRNA(Arg) + 94 tRNA(Asn) + 20 tRNA(Cys) + 70 tRNA(Gln) + 81 tRNA(Gly) + 28 tRNA(His) + 103 tRNA(Ile) + 204 tRNA(Leu) + 87 tRNA(Lys) + 29 tRNA(Met) + 74 tRNA(Phe) + 59 tRNA(Pro) + 190 tRNA(Ser) + 92 tRNA(Thr) + 10 tRNA(Trp) + 87 tRNA(Val) + 121 tRNA(Asp) + 111 tRNA (Glu) + PAS_chr1-1_0363_peptide | cytoplasm | - | - | -
r_PAS_chr1-1_0364_peptide_translation | 950 H2O + 475 ATP + 475 GTP + 10 L-Tyrosyl-tRNA(Tyr) + 9 L-Alanyl-tRNA(Ala) + 12 L-Arginyl-tRNA(Arg) + 9 L-Asparaginyl-tRNA(Asn) + 3 L-Cysteinyl-tRNA(Cys) + 9 L-Glutaminyl-tRNA(Gln) + 13 Glycyl-tRNA(Gly) + 2 L-Histidyl-tRNA(His) + 16 L-Isoleucyl-tRNA(Ile) + 19 L-Leucyl-tRNA(Leu) + 26 L-Lysine-tRNA (Lys) + 4 L-Methionyl-tRNA (Met) + 9 L-Phenylalanyl-tRNA(Phe) + 9 L-Prolyl-tRNA(Pro) + 15 L-Seryl-tRNA(Ser) + 14 L-Threonyl-tRNA(Thr) + 2 L-Tryptophanyl-tRNA(Trp) + 21 L-Valyl-tRNA(Val) + 16 L-Aspartyl-tRNA(Asp) + 19 L-Glutamyl-tRNA(Glu) => 950 H+ + 950 Phosphate + 475 ADP + 475 GDP + 10 tRNA(Tyr) + 9 tRNA(Ala) + 12 tRNA(Arg) + 9 tRNA(Asn) + 3 tRNA(Cys) + 9 tRNA(Gln) + 13 tRNA(Gly) + 2 tRNA(His) + 16 tRNA(Ile) + 19 tRNA(Leu) + 26 tRNA(Lys) + 4 tRNA(Met) + 9 tRNA(Phe) + 9 tRNA(Pro) + 15 tRNA(Ser) + 14 tRNA(Thr) + 2 tRNA(Trp) + 21 tRNA(Val) + 16 tRNA(Asp) + 19 tRNA (Glu) + PAS_chr1-1_0364_peptide | cytoplasm | - | - | -
r_PAS_chr1-1_0377_peptide_translation | 2098 H2O + 1049 ATP + 1049 GTP + 14 L-Tyrosyl-tRNA(Tyr) + 20 L-Alanyl-tRNA(Ala) + 23 L-Arginyl-tRNA(Arg) + 28 L-Asparaginyl-tRNA(Asn) + 10 L-Cysteinyl-tRNA(Cys) + 20 L-Glutaminyl-tRNA(Gln) + 17 Glycyl-tRNA(Gly) + 17 L-Histidyl-tRNA(His) + 33 L-Isoleucyl-tRNA(Ile) + 44 L-Leucyl-tRNA(Leu) + 50 L-Lysine-tRNA (Lys) + 14 L-Methionyl-tRNA (Met) + 19 L-Phenylalanyl-tRNA(Phe) + 29 L-Prolyl-tRNA(Pro) + 51 L-Seryl-tRNA(Ser) + 34 L-Threonyl-tRNA(Thr) + 2 L-Tryptophanyl-tRNA(Trp) + 29 L-Valyl-tRNA(Val) + 38 L-Aspartyl-tRNA(Asp) + 32 L-Glutamyl-tRNA(Glu) => 2098 H+ + 2098 Phosphate + 1049 ADP + 1049 GDP + 14 tRNA(Tyr) + 20 tRNA(Ala) + 23 tRNA(Arg) + 28 tRNA(Asn) + 10 tRNA(Cys) + 20 tRNA(Gln) + 17 tRNA(Gly) + 17 tRNA(His) + 33 tRNA(Ile) + 44 tRNA(Leu) + 50 tRNA(Lys) + 14 tRNA(Met) + 19 tRNA(Phe) + 29 tRNA(Pro) + 51 tRNA(Ser) + 34 tRNA(Thr) + 2 tRNA(Trp) + 29 tRNA(Val) + 38 tRNA(Asp) + 32 tRNA (Glu) + PAS_chr1-1_0377_peptide | cytoplasm | - | - | -
r_PAS_chr1-1_0382_peptide_translation | 770 H2O + 385 ATP + 385 GTP + 7 L-Tyrosyl-tRNA(Tyr) + 8 L-Alanyl-tRNA(Ala) + 12 L-Arginyl-tRNA(Arg) + 12 L-Asparaginyl-tRNA(Asn) + 2 L-Cysteinyl-tRNA(Cys) + 6 L-Glutaminyl-tRNA(Gln) + 12 Glycyl-tRNA(Gly) + 5 L-Histidyl-tRNA(His) + 17 L-Isoleucyl-tRNA(Ile) + 12 L-Leucyl-tRNA(Leu) + 18 L-Lysine-tRNA (Lys) + 4 L-Methionyl-tRNA (Met) + 6 L-Phenylalanyl-tRNA(Phe) + 3 L-Prolyl-tRNA(Pro) + 12 L-Seryl-tRNA(Ser) + 9 L-Threonyl-tRNA(Thr) + 23 L-Valyl-tRNA(Val) + 9 L-Aspartyl-tRNA(Asp) + 15 L-Glutamyl-tRNA(Glu) => 770 H+ + 770 Phosphate + 385 ADP + 385 GDP + 7 tRNA(Tyr) + 8 tRNA(Ala) + 12 tRNA(Arg) + 12 tRNA(Asn) + 2 tRNA(Cys) + 6 tRNA(Gln) + 12 tRNA(Gly) + 5 tRNA(His) + 17 tRNA(Ile) + 12 tRNA(Leu) + 18 tRNA(Lys) + 4 tRNA(Met) + 6 tRNA(Phe) + 3 tRNA(Pro) + 12 tRNA(Ser) + 9 tRNA(Thr) + 23 tRNA(Val) + 9 tRNA(Asp) + 15 tRNA (Glu) + PAS_chr1-1_0382_peptide | cytoplasm | - | - | -
r_PAS_chr1-1_0414_peptide_translation | 854 H2O + 427 ATP + 427 GTP + 2 L-Tyrosyl-tRNA(Tyr) + 15 L-Alanyl-tRNA(Ala) + 20 L-Arginyl-tRNA(Arg) + 11 L-Asparaginyl-tRNA(Asn) + 10 L-Glutaminyl-tRNA(Gln) + 4 Glycyl-tRNA(Gly) + 4 L-Histidyl-tRNA(His) + 10 L-Isoleucyl-tRNA(Ile) + 16 L-Leucyl-tRNA(Leu) + 42 L-Lysine-tRNA (Lys) + 2 L-Methionyl-tRNA (Met) + 4 L-Phenylalanyl-tRNA(Phe) + 8 L-Prolyl-tRNA(Pro) + 13 L-Seryl-tRNA(Ser) + 8 L-Threonyl-tRNA(Thr) + 14 L-Valyl-tRNA(Val) + 10 L-Aspartyl-tRNA(Asp) + 20 L-Glutamyl-tRNA(Glu) => 854 H+ + 854 Phosphate + 427 ADP + 427 GDP + 2 tRNA(Tyr) + 15 tRNA(Ala) + 20 tRNA(Arg) + 11 tRNA(Asn) + 10 tRNA(Gln) + 4 tRNA(Gly) + 4 tRNA(His) + 10 tRNA(Ile) + 16 tRNA(Leu) + 42 tRNA(Lys) + 2 tRNA(Met) + 4 tRNA(Phe) + 8 tRNA(Pro) + 13 tRNA(Ser) + 8 tRNA(Thr) + 14 tRNA(Val) + 10 tRNA(Asp) + 20 tRNA (Glu) + PAS_chr1-1_0414_peptide | cytoplasm | - | - | -
r_PAS_chr1-1_0439_peptide_translation | 806 H2O + 403 ATP + 403 GTP + 6 L-Tyrosyl-tRNA(Tyr) + 17 L-Alanyl-tRNA(Ala) + 22 L-Arginyl-tRNA(Arg) + 5 L-Asparaginyl-tRNA(Asn) + 2 L-Cysteinyl-tRNA(Cys) + 8 L-Glutaminyl-tRNA(Gln) + 18 Glycyl-tRNA(Gly) + 5 L-Histidyl-tRNA(His) + 8 L-Isoleucyl-tRNA(Ile) + 15 L-Leucyl-tRNA(Leu) + 18 L-Lysine-tRNA (Lys) + 2 L-Methionyl-tRNA (Met) + 7 L-Phenylalanyl-tRNA(Phe) + 5 L-Prolyl-tRNA(Pro) + 20 L-Seryl-tRNA(Ser) + 12 L-Threonyl-tRNA(Thr) + 2 L-Tryptophanyl-tRNA(Trp) + 8 L-Valyl-tRNA(Val) + 5 L-Aspartyl-tRNA(Asp) + 16 L-Glutamyl-tRNA(Glu) => 806 H+ + 806 Phosphate + 403 ADP + 403 GDP + 6 tRNA(Tyr) + 17 tRNA(Ala) + 22 tRNA(Arg) + 5 tRNA(Asn) + 2 tRNA(Cys) + 8 tRNA(Gln) + 18 tRNA(Gly) + 5 tRNA(His) + 8 tRNA(Ile) + 15 tRNA(Leu) + 18 tRNA(Lys) + 2 tRNA(Met) + 7 tRNA(Phe) + 5 tRNA(Pro) + 20 tRNA(Ser) + 12 tRNA(Thr) + 2 tRNA(Trp) + 8 tRNA(Val) + 5 tRNA(Asp) + 16 tRNA (Glu) + PAS_chr1-1_0439_peptide | cytoplasm | - | - | -
r_PAS_chr1-1_0443_peptide_translation | 10230 H2O + 5115 ATP + 5115 GTP + 93 L-Tyrosyl-tRNA(Tyr) + 142 L-Alanyl-tRNA(Ala) + 121 L-Arginyl-tRNA(Arg) + 119 L-Asparaginyl-tRNA(Asn) + 41 L-Cysteinyl-tRNA(Cys) + 118 L-Glutaminyl-tRNA(Gln) + 65 Glycyl-tRNA(Gly) + 66 L-Histidyl-tRNA(His) + 171 L-Isoleucyl-tRNA(Ile) + 356 L-Leucyl-tRNA(Leu) + 165 L-Lysine-tRNA (Lys) + 52 L-Methionyl-tRNA (Met) + 125 L-Phenylalanyl-tRNA(Phe) + 71 L-Prolyl-tRNA(Pro) + 222 L-Seryl-tRNA(Ser) + 123 L-Threonyl-tRNA(Thr) + 20 L-Tryptophanyl-tRNA(Trp) + 163 L-Valyl-tRNA(Val) + 134 L-Aspartyl-tRNA(Asp) + 190 L-Glutamyl-tRNA(Glu) => 10230 H+ + 10230 Phosphate + 5115 ADP + 5115 GDP + 93 tRNA(Tyr) + 142 tRNA(Ala) + 121 tRNA(Arg) + 119 tRNA(Asn) + 41 tRNA(Cys) + 118 tRNA(Gln) + 65 tRNA(Gly) + 66 tRNA(His) + 171 tRNA(Ile) + 356 tRNA(Leu) + 165 tRNA(Lys) + 52 tRNA(Met) + 125 tRNA(Phe) + 71 tRNA(Pro) + 222 tRNA(Ser) + 123 tRNA(Thr) + 20 tRNA(Trp) + 163 tRNA(Val) + 134 tRNA(Asp) + 190 tRNA (Glu) + PAS_chr1-1_0443_peptide | cytoplasm | - | - | -
r_PAS_chr1-1_0446_peptide_translation | 1578 H2O + 789 ATP + 789 GTP + 11 L-Tyrosyl-tRNA(Tyr) + 19 L-Alanyl-tRNA(Ala) + 13 L-Arginyl-tRNA(Arg) + 15 L-Asparaginyl-tRNA(Asn) + 6 L-Cysteinyl-tRNA(Cys) + 10 L-Glutaminyl-tRNA(Gln) + 19 Glycyl-tRNA(Gly) + 12 L-Histidyl-tRNA(His) + 26 L-Isoleucyl-tRNA(Ile) + 36 L-Leucyl-tRNA(Leu) + 34 L-Lysine-tRNA (Lys) + 6 L-Methionyl-tRNA (Met) + 16 L-Phenylalanyl-tRNA(Phe) + 8 L-Prolyl-tRNA(Pro) + 45 L-Seryl-tRNA(Ser) + 27 L-Threonyl-tRNA(Thr) + 6 L-Tryptophanyl-tRNA(Trp) + 33 L-Valyl-tRNA(Val) + 26 L-Aspartyl-tRNA(Asp) + 26 L-Glutamyl-tRNA(Glu) => 1578 H+ + 1578 Phosphate + 789 ADP + 789 GDP + 11 tRNA(Tyr) + 19 tRNA(Ala) + 13 tRNA(Arg) + 15 tRNA(Asn) + 6 tRNA(Cys) + 10 tRNA(Gln) + 19 tRNA(Gly) + 12 tRNA(His) + 26 tRNA(Ile) + 36 tRNA(Leu) + 34 tRNA(Lys) + 6 tRNA(Met) + 16 tRNA(Phe) + 8 tRNA(Pro) + 45 tRNA(Ser) + 27 tRNA(Thr) + 6 tRNA(Trp) + 33 tRNA(Val) + 26 tRNA(Asp) + 26 tRNA (Glu) + PAS_chr1-1_0446_peptide | cytoplasm | - | - | -
r_PAS_chr1-3_0034_peptide_translation | 1362 H2O + 681 ATP + 681 GTP + 6 L-Tyrosyl-tRNA(Tyr) + 36 L-Alanyl-tRNA(Ala) + 26 L-Arginyl-tRNA(Arg) + 17 L-Asparaginyl-tRNA(Asn) + 2 L-Cysteinyl-tRNA(Cys) + 11 L-Glutaminyl-tRNA(Gln) + 26 Glycyl-tRNA(Gly) + 8 L-Histidyl-tRNA(His) + 22 L-Isoleucyl-tRNA(Ile) + 27 L-Leucyl-tRNA(Leu) + 28 L-Lysine-tRNA (Lys) + 5 L-Methionyl-tRNA (Met) + 8 L-Phenylalanyl-tRNA(Phe) + 16 L-Prolyl-tRNA(Pro) + 26 L-Seryl-tRNA(Ser) + 20 L-Threonyl-tRNA(Thr) + 4 L-Tryptophanyl-tRNA(Trp) + 29 L-Valyl-tRNA(Val) + 8 L-Aspartyl-tRNA(Asp) + 15 L-Glutamyl-tRNA(Glu) => 1362 H+ + 1362 Phosphate + 681 ADP + 681 GDP + 6 tRNA(Tyr) + 36 tRNA(Ala) + 26 tRNA(Arg) + 17 tRNA(Asn) + 2 tRNA(Cys) + 11 tRNA(Gln) + 26 tRNA(Gly) + 8 tRNA(His) + 22 tRNA(Ile) + 27 tRNA(Leu) + 28 tRNA(Lys) + 5 tRNA(Met) + 8 tRNA(Phe) + 16 tRNA(Pro) + 26 tRNA(Ser) + 20 tRNA(Thr) + 4 tRNA(Trp) + 29 tRNA(Val) + 8 tRNA(Asp) + 15 tRNA (Glu) + PAS_chr1-3_0034_peptide | cytoplasm | - | - | -
r_PAS_chr1-3_0056_peptide_translation | 514 H2O + 257 ATP + 257 GTP + 2 L-Tyrosyl-tRNA(Tyr) + 5 L-Alanyl-tRNA(Ala) + 17 L-Arginyl-tRNA(Arg) + 5 L-Asparaginyl-tRNA(Asn) + 6 L-Glutaminyl-tRNA(Gln) + 5 Glycyl-tRNA(Gly) + L-Histidyl-tRNA(His) + 6 L-Isoleucyl-tRNA(Ile) + 9 L-Leucyl-tRNA(Leu) + 25 L-Lysine-tRNA (Lys) + 5 L-Methionyl-tRNA (Met) + 2 L-Prolyl-tRNA(Pro) + 9 L-Seryl-tRNA(Ser) + 4 L-Threonyl-tRNA(Thr) + 2 L-Tryptophanyl-tRNA(Trp) + 4 L-Valyl-tRNA(Val) + 5 L-Aspartyl-tRNA(Asp) + 16 L-Glutamyl-tRNA(Glu) => 514 H+ + 514 Phosphate + 257 ADP + 257 GDP + 2 tRNA(Tyr) + 5 tRNA(Ala) + 17 tRNA(Arg) + 5 tRNA(Asn) + 6 tRNA(Gln) + 5 tRNA(Gly) + tRNA(His) + 6 tRNA(Ile) + 9 tRNA(Leu) + 25 tRNA(Lys) + 5 tRNA(Met) + 2 tRNA(Pro) + 9 tRNA(Ser) + 4 tRNA(Thr) + 2 tRNA(Trp) + 4 tRNA(Val) + 5 tRNA(Asp) + 16 tRNA (Glu) + PAS_chr1-3_0056_peptide | cytoplasm | - | - | -
r_PAS_chr1-3_0068_peptide_translation | 1254 H2O + 627 ATP + 627 GTP + 7 L-Tyrosyl-tRNA(Tyr) + 34 L-Alanyl-tRNA(Ala) + 12 L-Arginyl-tRNA(Arg) + 14 L-Asparaginyl-tRNA(Asn) + 8 L-Glutaminyl-tRNA(Gln) + 23 Glycyl-tRNA(Gly) + 4 L-Histidyl-tRNA(His) + 21 L-Isoleucyl-tRNA(Ile) + 24 L-Leucyl-tRNA(Leu) + 15 L-Lysine-tRNA (Lys) + 8 L-Methionyl-tRNA (Met) + 17 L-Phenylalanyl-tRNA(Phe) + 15 L-Prolyl-tRNA(Pro) + 21 L-Seryl-tRNA(Ser) + 17 L-Threonyl-tRNA(Thr) + 27 L-Valyl-tRNA(Val) + 19 L-Aspartyl-tRNA(Asp) + 27 L-Glutamyl-tRNA(Glu) => 1254 H+ + 1254 Phosphate + 627 ADP + 627 GDP + 7 tRNA(Tyr) + 34 tRNA(Ala) + 12 tRNA(Arg) + 14 tRNA(Asn) + 8 tRNA(Gln) + 23 tRNA(Gly) + 4 tRNA(His) + 21 tRNA(Ile) + 24 tRNA(Leu) + 15 tRNA(Lys) + 8 tRNA(Met) + 17 tRNA(Phe) + 15 tRNA(Pro) + 21 tRNA(Ser) + 17 tRNA(Thr) + 27 tRNA(Val) + 19 tRNA(Asp) + 27 tRNA (Glu) + PAS_chr1-3_0068_peptide | cytoplasm | - | - | -
r_PAS_chr1-3_0101_peptide_translation | 986 H2O + 493 ATP + 493 GTP + 5 L-Tyrosyl-tRNA(Tyr) + 18 L-Alanyl-tRNA(Ala) + 13 L-Arginyl-tRNA(Arg) + 13 L-Asparaginyl-tRNA(Asn) + 4 L-Cysteinyl-tRNA(Cys) + 12 L-Glutaminyl-tRNA(Gln) + 20 Glycyl-tRNA(Gly) + 4 L-Histidyl-tRNA(His) + 15 L-Isoleucyl-tRNA(Ile) + 26 L-Leucyl-tRNA(Leu) + 2 L-Lysine-tRNA (Lys) + 4 L-Methionyl-tRNA (Met) + 6 L-Phenylalanyl-tRNA(Phe) + 8 L-Prolyl-tRNA(Pro) + 20 L-Seryl-tRNA(Ser) + 17 L-Threonyl-tRNA(Thr) + L-Tryptophanyl-tRNA(Trp) + 28 L-Valyl-tRNA(Val) + 12 L-Aspartyl-tRNA(Asp) + 18 L-Glutamyl-tRNA(Glu) => 986 H+ + 986 Phosphate + 493 ADP + 493 GDP + 5 tRNA(Tyr) + 18 tRNA(Ala) + 13 tRNA(Arg) + 13 tRNA(Asn) + 4 tRNA(Cys) + 12 tRNA(Gln) + 20 tRNA(Gly) + 4 tRNA(His) + 15 tRNA(Ile) + 26 tRNA(Leu) + 2 tRNA(Lys) + 4 tRNA(Met) + 6 tRNA(Phe) + 8 tRNA(Pro) + 20 tRNA(Ser) + 17 tRNA(Thr) + tRNA(Trp) + 28 tRNA(Val) + 12 tRNA(Asp) + 18 tRNA (Glu) + PAS_chr1-3_0101_peptide | cytoplasm | - | - | -
r_PAS_chr1-3_0110_peptide_translation | 1926 H2O + 963 ATP + 963 GTP + 12 L-Tyrosyl-tRNA(Tyr) + 35 L-Alanyl-tRNA(Ala) + 20 L-Arginyl-tRNA(Arg) + 19 L-Asparaginyl-tRNA(Asn) + 7 L-Cysteinyl-tRNA(Cys) + 29 L-Glutaminyl-tRNA(Gln) + 30 Glycyl-tRNA(Gly) + 14 L-Histidyl-tRNA(His) + 25 L-Isoleucyl-tRNA(Ile) + 55 L-Leucyl-tRNA(Leu) + 22 L-Lysine-tRNA (Lys) + 4 L-Methionyl-tRNA (Met) + 15 L-Phenylalanyl-tRNA(Phe) + 19 L-Prolyl-tRNA(Pro) + 50 L-Seryl-tRNA(Ser) + 26 L-Threonyl-tRNA(Thr) + 4 L-Tryptophanyl-tRNA(Trp) + 36 L-Valyl-tRNA(Val) + 29 L-Aspartyl-tRNA(Asp) + 30 L-Glutamyl-tRNA(Glu) => 1926 H+ + 1926 Phosphate + 963 ADP + 963 GDP + 12 tRNA(Tyr) + 35 tRNA(Ala) + 20 tRNA(Arg) + 19 tRNA(Asn) + 7 tRNA(Cys) + 29 tRNA(Gln) + 30 tRNA(Gly) + 14 tRNA(His) + 25 tRNA(Ile) + 55 tRNA(Leu) + 22 tRNA(Lys) + 4 tRNA(Met) + 15 tRNA(Phe) + 19 tRNA(Pro) + 50 tRNA(Ser) + 26 tRNA(Thr) + 4 tRNA(Trp) + 36 tRNA(Val) + 29 tRNA(Asp) + 30 tRNA (Glu) + PAS_chr1-3_0110_peptide | cytoplasm | - | - | -
r_PAS_chr1-3_0112_peptide_translation | 862 H2O + 431 ATP + 431 GTP + 14 L-Alanyl-tRNA(Ala) + 15 L-Arginyl-tRNA(Arg) + 8 L-Asparaginyl-tRNA(Asn) + 2 L-Cysteinyl-tRNA(Cys) + 6 L-Glutaminyl-tRNA(Gln) + 14 Glycyl-tRNA(Gly) + 4 L-Histidyl-tRNA(His) + 11 L-Isoleucyl-tRNA(Ile) + 16 L-Leucyl-tRNA(Leu) + 44 L-Lysine-tRNA (Lys) + 5 L-Methionyl-tRNA (Met) + 8 L-Phenylalanyl-tRNA(Phe) + 5 L-Prolyl-tRNA(Pro) + 8 L-Seryl-tRNA(Ser) + 10 L-Threonyl-tRNA(Thr) + 8 L-Valyl-tRNA(Val) + 13 L-Aspartyl-tRNA(Asp) + 24 L-Glutamyl-tRNA(Glu) => 862 H+ + 862 Phosphate + 431 ADP + 431 GDP + 14 tRNA(Ala) + 15 tRNA(Arg) + 8 tRNA(Asn) + 2 tRNA(Cys) + 6 tRNA(Gln) + 14 tRNA(Gly) + 4 tRNA(His) + 11 tRNA(Ile) + 16 tRNA(Leu) + 44 tRNA(Lys) + 5 tRNA(Met) + 8 tRNA(Phe) + 5 tRNA(Pro) + 8 tRNA(Ser) + 10 tRNA(Thr) + 8 tRNA(Val) + 13 tRNA(Asp) + 24 tRNA (Glu) + PAS_chr1-3_0112_peptide | cytoplasm | - | - | -
r_PAS_chr1-3_0115_peptide_translation | 978 H2O + 489 ATP + 489 GTP + 7 L-Tyrosyl-tRNA(Tyr) + 27 L-Alanyl-tRNA(Ala) + 21 L-Arginyl-tRNA(Arg) + 4 L-Asparaginyl-tRNA(Asn) + L-Cysteinyl-tRNA(Cys) + 7 L-Glutaminyl-tRNA(Gln) + 17 Glycyl-tRNA(Gly) + 3 L-Histidyl-tRNA(His) + 13 L-Isoleucyl-tRNA(Ile) + 18 L-Leucyl-tRNA(Leu) + 18 L-Lysine-tRNA (Lys) + 6 L-Methionyl-tRNA (Met) + 9 L-Phenylalanyl-tRNA(Phe) + 10 L-Prolyl-tRNA(Pro) + 10 L-Seryl-tRNA(Ser) + 13 L-Threonyl-tRNA(Thr) + 27 L-Valyl-tRNA(Val) + 10 L-Aspartyl-tRNA(Asp) + 23 L-Glutamyl-tRNA(Glu) => 978 H+ + 978 Phosphate + 489 ADP + 489 GDP + 7 tRNA(Tyr) + 27 tRNA(Ala) + 21 tRNA(Arg) + 4 tRNA(Asn) + tRNA(Cys) + 7 tRNA(Gln) + 17 tRNA(Gly) + 3 tRNA(His) + 13 tRNA(Ile) + 18 tRNA(Leu) + 18 tRNA(Lys) + 6 tRNA(Met) + 9 tRNA(Phe) + 10 tRNA(Pro) + 10 tRNA(Ser) + 13 tRNA(Thr) + 27 tRNA(Val) + 10 tRNA(Asp) + 23 tRNA (Glu) + PAS_chr1-3_0115_peptide | cytoplasm | - | - | -
r_PAS_chr1-3_0123_peptide_translation | 1162 H2O + 581 ATP + 581 GTP + 6 L-Tyrosyl-tRNA(Tyr) + 11 L-Alanyl-tRNA(Ala) + 24 L-Arginyl-tRNA(Arg) + 10 L-Asparaginyl-tRNA(Asn) + 19 L-Glutaminyl-tRNA(Gln) + 8 Glycyl-tRNA(Gly) + 4 L-Histidyl-tRNA(His) + 11 L-Isoleucyl-tRNA(Ile) + 24 L-Leucyl-tRNA(Leu) + 45 L-Lysine-tRNA (Lys) + 4 L-Methionyl-tRNA (Met) + 13 L-Phenylalanyl-tRNA(Phe) + 8 L-Prolyl-tRNA(Pro) + 31 L-Seryl-tRNA(Ser) + 9 L-Threonyl-tRNA(Thr) + 10 L-Valyl-tRNA(Val) + 25 L-Aspartyl-tRNA(Asp) + 28 L-Glutamyl-tRNA(Glu) => 1162 H+ + 1162 Phosphate + 581 ADP + 581 GDP + 6 tRNA(Tyr) + 11 tRNA(Ala) + 24 tRNA(Arg) + 10 tRNA(Asn) + 19 tRNA(Gln) + 8 tRNA(Gly) + 4 tRNA(His) + 11 tRNA(Ile) + 24 tRNA(Leu) + 45 tRNA(Lys) + 4 tRNA(Met) + 13 tRNA(Phe) + 8 tRNA(Pro) + 31 tRNA(Ser) + 9 tRNA(Thr) + 10 tRNA(Val) + 25 tRNA(Asp) + 28 tRNA (Glu) + PAS_chr1-3_0123_peptide | cytoplasm | - | - | -
r_PAS_chr1-3_0151_peptide_translation | 4254 H2O + 2127 ATP + 2127 GTP + 37 L-Tyrosyl-tRNA(Tyr) + 43 L-Alanyl-tRNA(Ala) + 43 L-Arginyl-tRNA(Arg) + 65 L-Asparaginyl-tRNA(Asn) + 18 L-Cysteinyl-tRNA(Cys) + 34 L-Glutaminyl-tRNA(Gln) + 18 Glycyl-tRNA(Gly) + 15 L-Histidyl-tRNA(His) + 85 L-Isoleucyl-tRNA(Ile) + 149 L-Leucyl-tRNA(Leu) + 82 L-Lysine-tRNA (Lys) + 16 L-Methionyl-tRNA (Met) + 72 L-Phenylalanyl-tRNA(Phe) + 29 L-Prolyl-tRNA(Pro) + 107 L-Seryl-tRNA(Ser) + 48 L-Threonyl-tRNA(Thr) + 8 L-Tryptophanyl-tRNA(Trp) + 66 L-Valyl-tRNA(Val) + 62 L-Aspartyl-tRNA(Asp) + 66 L-Glutamyl-tRNA(Glu) => 4254 H+ + 4254 Phosphate + 2127 ADP + 2127 GDP + 37 tRNA(Tyr) + 43 tRNA(Ala) + 43 tRNA(Arg) + 65 tRNA(Asn) + 18 tRNA(Cys) + 34 tRNA(Gln) + 18 tRNA(Gly) + 15 tRNA(His) + 85 tRNA(Ile) + 149 tRNA(Leu) + 82 tRNA(Lys) + 16 tRNA(Met) + 72 tRNA(Phe) + 29 tRNA(Pro) + 107 tRNA(Ser) + 48 tRNA(Thr) + 8 tRNA(Trp) + 66 tRNA(Val) + 62 tRNA(Asp) + 66 tRNA (Glu) + PAS_chr1-3_0151_peptide | cytoplasm | - | - | -
r_PAS_chr1-3_0188_peptide_translation | 1806 H2O + 903 ATP + 903 GTP + 8 L-Tyrosyl-tRNA(Tyr) + 30 L-Alanyl-tRNA(Ala) + 21 L-Arginyl-tRNA(Arg) + 24 L-Asparaginyl-tRNA(Asn) + 2 L-Cysteinyl-tRNA(Cys) + 14 L-Glutaminyl-tRNA(Gln) + 25 Glycyl-tRNA(Gly) + 13 L-Histidyl-tRNA(His) + 34 L-Isoleucyl-tRNA(Ile) + 38 L-Leucyl-tRNA(Leu) + 25 L-Lysine-tRNA (Lys) + 6 L-Methionyl-tRNA (Met) + 16 L-Phenylalanyl-tRNA(Phe) + 19 L-Prolyl-tRNA(Pro) + 59 L-Seryl-tRNA(Ser) + 24 L-Threonyl-tRNA(Thr) + 7 L-Tryptophanyl-tRNA(Trp) + 29 L-Valyl-tRNA(Val) + 30 L-Aspartyl-tRNA(Asp) + 27 L-Glutamyl-tRNA(Glu) => 1806 H+ + 1806 Phosphate + 903 ADP + 903 GDP + 8 tRNA(Tyr) + 30 tRNA(Ala) + 21 tRNA(Arg) + 24 tRNA(Asn) + 2 tRNA(Cys) + 14 tRNA(Gln) + 25 tRNA(Gly) + 13 tRNA(His) + 34 tRNA(Ile) + 38 tRNA(Leu) + 25 tRNA(Lys) + 6 tRNA(Met) + 16 tRNA(Phe) + 19 tRNA(Pro) + 59 tRNA(Ser) + 24 tRNA(Thr) + 7 tRNA(Trp) + 29 tRNA(Val) + 30 tRNA(Asp) + 27 tRNA (Glu) + PAS_chr1-3_0188_peptide | cytoplasm | - | - | -
r_PAS_chr1-3_0193_peptide_translation | 1314 H2O + 657 ATP + 657 GTP + 12 L-Tyrosyl-tRNA(Tyr) + 22 L-Alanyl-tRNA(Ala) + 15 L-Arginyl-tRNA(Arg) + 16 L-Asparaginyl-tRNA(Asn) + 10 L-Cysteinyl-tRNA(Cys) + 14 L-Glutaminyl-tRNA(Gln) + 15 Glycyl-tRNA(Gly) + 8 L-Histidyl-tRNA(His) + 23 L-Isoleucyl-tRNA(Ile) + 24 L-Leucyl-tRNA(Leu) + 31 L-Lysine-tRNA (Lys) + 7 L-Methionyl-tRNA (Met) + 12 L-Phenylalanyl-tRNA(Phe) + 13 L-Prolyl-tRNA(Pro) + 26 L-Seryl-tRNA(Ser) + 11 L-Threonyl-tRNA(Thr) + 4 L-Tryptophanyl-tRNA(Trp) + 19 L-Valyl-tRNA(Val) + 24 L-Aspartyl-tRNA(Asp) + 22 L-Glutamyl-tRNA(Glu) => 1314 H+ + 1314 Phosphate + 657 ADP + 657 GDP + 12 tRNA(Tyr) + 22 tRNA(Ala) + 15 tRNA(Arg) + 16 tRNA(Asn) + 10 tRNA(Cys) + 14 tRNA(Gln) + 15 tRNA(Gly) + 8 tRNA(His) + 23 tRNA(Ile) + 24 tRNA(Leu) + 31 tRNA(Lys) + 7 tRNA(Met) + 12 tRNA(Phe) + 13 tRNA(Pro) + 26 tRNA(Ser) + 11 tRNA(Thr) + 4 tRNA(Trp) + 19 tRNA(Val) + 24 tRNA(Asp) + 22 tRNA (Glu) + PAS_chr1-3_0193_peptide | cytoplasm | - | - | -
r_PAS_chr1-3_0228_peptide_translation | 1146 H2O + 573 ATP + 573 GTP + 22 L-Alanyl-tRNA(Ala) + 24 L-Arginyl-tRNA(Arg) + 13 L-Asparaginyl-tRNA(Asn) + L-Cysteinyl-tRNA(Cys) + 12 L-Glutaminyl-tRNA(Gln) + 18 Glycyl-tRNA(Gly) + 5 L-Histidyl-tRNA(His) + 11 L-Isoleucyl-tRNA(Ile) + 23 L-Leucyl-tRNA(Leu) + 49 L-Lysine-tRNA (Lys) + 5 L-Methionyl-tRNA (Met) + 7 L-Phenylalanyl-tRNA(Phe) + 5 L-Prolyl-tRNA(Pro) + 15 L-Seryl-tRNA(Ser) + 15 L-Threonyl-tRNA(Thr) + 5 L-Tryptophanyl-tRNA(Trp) + 12 L-Valyl-tRNA(Val) + 14 L-Aspartyl-tRNA(Asp) + 30 L-Glutamyl-tRNA(Glu) => 1146 H+ + 1146 Phosphate + 573 ADP + 573 GDP + 22 tRNA(Ala) + 24 tRNA(Arg) + 13 tRNA(Asn) + tRNA(Cys) + 12 tRNA(Gln) + 18 tRNA(Gly) + 5 tRNA(His) + 11 tRNA(Ile) + 23 tRNA(Leu) + 49 tRNA(Lys) + 5 tRNA(Met) + 7 tRNA(Phe) + 5 tRNA(Pro) + 15 tRNA(Ser) + 15 tRNA(Thr) + 5 tRNA(Trp) + 12 tRNA(Val) + 14 tRNA(Asp) + 30 tRNA (Glu) + PAS_chr1-3_0228_peptide | cytoplasm | - | - | -
r_PAS_chr1-3_0258_peptide_translation | 1590 H2O + 795 ATP + 795 GTP + 4 L-Tyrosyl-tRNA(Tyr) + 21 L-Alanyl-tRNA(Ala) + 16 L-Arginyl-tRNA(Arg) + 25 L-Asparaginyl-tRNA(Asn) + 5 L-Cysteinyl-tRNA(Cys) + 29 L-Glutaminyl-tRNA(Gln) + 19 Glycyl-tRNA(Gly) + 6 L-Histidyl-tRNA(His) + 30 L-Isoleucyl-tRNA(Ile) + 47 L-Leucyl-tRNA(Leu) + 21 L-Lysine-tRNA (Lys) + 9 L-Methionyl-tRNA (Met) + 14 L-Phenylalanyl-tRNA(Phe) + 29 L-Prolyl-tRNA(Pro) + 27 L-Seryl-tRNA(Ser) + 13 L-Threonyl-tRNA(Thr) + 25 L-Valyl-tRNA(Val) + 26 L-Aspartyl-tRNA(Asp) + 31 L-Glutamyl-tRNA(Glu) => 1590 H+ + 1590 Phosphate + 795 ADP + 795 GDP + 4 tRNA(Tyr) + 21 tRNA(Ala) + 16 tRNA(Arg) + 25 tRNA(Asn) + 5 tRNA(Cys) + 29 tRNA(Gln) + 19 tRNA(Gly) + 6 tRNA(His) + 30 tRNA(Ile) + 47 tRNA(Leu) + 21 tRNA(Lys) + 9 tRNA(Met) + 14 tRNA(Phe) + 29 tRNA(Pro) + 27 tRNA(Ser) + 13 tRNA(Thr) + 25 tRNA(Val) + 26 tRNA(Asp) + 31 tRNA (Glu) + PAS_chr1-3_0258_peptide | cytoplasm | - | - | -
r_PAS_chr1-3_0272_peptide_translation | 2462 H2O + 1231 ATP + 1231 GTP + 21 L-Tyrosyl-tRNA(Tyr) + 38 L-Alanyl-tRNA(Ala) + 37 L-Arginyl-tRNA(Arg) + 22 L-Asparaginyl-tRNA(Asn) + 3 L-Cysteinyl-tRNA(Cys) + 26 L-Glutaminyl-tRNA(Gln) + 29 Glycyl-tRNA(Gly) + 10 L-Histidyl-tRNA(His) + 37 L-Isoleucyl-tRNA(Ile) + 75 L-Leucyl-tRNA(Leu) + 51 L-Lysine-tRNA (Lys) + 14 L-Methionyl-tRNA (Met) + 21 L-Phenylalanyl-tRNA(Phe) + 21 L-Prolyl-tRNA(Pro) + 48 L-Seryl-tRNA(Ser) + 32 L-Threonyl-tRNA(Thr) + 6 L-Tryptophanyl-tRNA(Trp) + 40 L-Valyl-tRNA(Val) + 45 L-Aspartyl-tRNA(Asp) + 39 L-Glutamyl-tRNA(Glu) => 2462 H+ + 2462 Phosphate + 1231 ADP + 1231 GDP + 21 tRNA(Tyr) + 38 tRNA(Ala) + 37 tRNA(Arg) + 22 tRNA(Asn) + 3 tRNA(Cys) + 26 tRNA(Gln) + 29 tRNA(Gly) + 10 tRNA(His) + 37 tRNA(Ile) + 75 tRNA(Leu) + 51 tRNA(Lys) + 14 tRNA(Met) + 21 tRNA(Phe) + 21 tRNA(Pro) + 48 tRNA(Ser) + 32 tRNA(Thr) + 6 tRNA(Trp) + 40 tRNA(Val) + 45 tRNA(Asp) + 39 tRNA (Glu) + PAS_chr1-3_0272_peptide | cytoplasm | - | - | -
r_PAS_chr1-3_0300_peptide_translation | 554 H2O + 277 ATP + 277 GTP + 2 L-Tyrosyl-tRNA(Tyr) + 14 L-Alanyl-tRNA(Ala) + 9 L-Arginyl-tRNA(Arg) + 8 L-Asparaginyl-tRNA(Asn) + 2 L-Cysteinyl-tRNA(Cys) + L-Glutaminyl-tRNA(Gln) + 17 Glycyl-tRNA(Gly) + 8 L-Isoleucyl-tRNA(Ile) + 9 L-Leucyl-tRNA(Leu) + 12 L-Lysine-tRNA (Lys) + 7 L-Methionyl-tRNA (Met) + 3 L-Phenylalanyl-tRNA(Phe) + 7 L-Prolyl-tRNA(Pro) + 10 L-Seryl-tRNA(Ser) + 3 L-Threonyl-tRNA(Thr) + 2 L-Tryptophanyl-tRNA(Trp) + 15 L-Valyl-tRNA(Val) + 5 L-Aspartyl-tRNA(Asp) + 4 L-Glutamyl-tRNA(Glu) => 554 H+ + 554 Phosphate + 277 ADP + 277 GDP + 2 tRNA(Tyr) + 14 tRNA(Ala) + 9 tRNA(Arg) + 8 tRNA(Asn) + 2 tRNA(Cys) + tRNA(Gln) + 17 tRNA(Gly) + 8 tRNA(Ile) + 9 tRNA(Leu) + 12 tRNA(Lys) + 7 tRNA(Met) + 3 tRNA(Phe) + 7 tRNA(Pro) + 10 tRNA(Ser) + 3 tRNA(Thr) + 2 tRNA(Trp) + 15 tRNA(Val) + 5 tRNA(Asp) + 4 tRNA (Glu) + PAS_chr1-3_0300_peptide | cytoplasm | - | - | -
r_PAS_chr1-4_0063_peptide_translation | 1270 H2O + 635 ATP + 635 GTP + 5 L-Tyrosyl-tRNA(Tyr) + 23 L-Alanyl-tRNA(Ala) + 11 L-Arginyl-tRNA(Arg) + 10 L-Asparaginyl-tRNA(Asn) + 5 L-Cysteinyl-tRNA(Cys) + 5 L-Glutaminyl-tRNA(Gln) + 19 Glycyl-tRNA(Gly) + 9 L-Histidyl-tRNA(His) + 17 L-Isoleucyl-tRNA(Ile) + 31 L-Leucyl-tRNA(Leu) + 23 L-Lysine-tRNA (Lys) + 5 L-Methionyl-tRNA (Met) + 9 L-Phenylalanyl-tRNA(Phe) + 9 L-Prolyl-tRNA(Pro) + 39 L-Seryl-tRNA(Ser) + 22 L-Threonyl-tRNA(Thr) + 11 L-Tryptophanyl-tRNA(Trp) + 27 L-Valyl-tRNA(Val) + 24 L-Aspartyl-tRNA(Asp) + 13 L-Glutamyl-tRNA(Glu) => 1270 H+ + 1270 Phosphate + 635 ADP + 635 GDP + 5 tRNA(Tyr) + 23 tRNA(Ala) + 11 tRNA(Arg) + 10 tRNA(Asn) + 5 tRNA(Cys) + 5 tRNA(Gln) + 19 tRNA(Gly) + 9 tRNA(His) + 17 tRNA(Ile) + 31 tRNA(Leu) + 23 tRNA(Lys) + 5 tRNA(Met) + 9 tRNA(Phe) + 9 tRNA(Pro) + 39 tRNA(Ser) + 22 tRNA(Thr) + 11 tRNA(Trp) + 27 tRNA(Val) + 24 tRNA(Asp) + 13 tRNA (Glu) + PAS_chr1-4_0063_peptide | cytoplasm | - | - | -
r_PAS_chr1-4_0117_peptide_translation | 790 H2O + 395 ATP + 395 GTP + 10 L-Tyrosyl-tRNA(Tyr) + 15 L-Alanyl-tRNA(Ala) + 9 L-Arginyl-tRNA(Arg) + 8 L-Asparaginyl-tRNA(Asn) + L-Cysteinyl-tRNA(Cys) + 5 L-Glutaminyl-tRNA(Gln) + 13 Glycyl-tRNA(Gly) + 6 L-Histidyl-tRNA(His) + 9 L-Isoleucyl-tRNA(Ile) + 22 L-Leucyl-tRNA(Leu) + 16 L-Lysine-tRNA (Lys) + 6 L-Methionyl-tRNA (Met) + 5 L-Phenylalanyl-tRNA(Phe) + 5 L-Prolyl-tRNA(Pro) + 12 L-Seryl-tRNA(Ser) + 13 L-Threonyl-tRNA(Thr) + 2 L-Tryptophanyl-tRNA(Trp) + 15 L-Valyl-tRNA(Val) + 18 L-Aspartyl-tRNA(Asp) + 7 L-Glutamyl-tRNA(Glu) => 790 H+ + 790 Phosphate + 395 ADP + 395 GDP + 10 tRNA(Tyr) + 15 tRNA(Ala) + 9 tRNA(Arg) + 8 tRNA(Asn) + tRNA(Cys) + 5 tRNA(Gln) + 13 tRNA(Gly) + 6 tRNA(His) + 9 tRNA(Ile) + 22 tRNA(Leu) + 16 tRNA(Lys) + 6 tRNA(Met) + 5 tRNA(Phe) + 5 tRNA(Pro) + 12 tRNA(Ser) + 13 tRNA(Thr) + 2 tRNA(Trp) + 15 tRNA(Val) + 18 tRNA(Asp) + 7 tRNA (Glu) + PAS_chr1-4_0117_peptide | cytoplasm | - | - | -
r_PAS_chr1-4_0211_peptide_translation | 730 H2O + 365 ATP + 365 GTP + 10 L-Tyrosyl-tRNA(Tyr) + 13 L-Alanyl-tRNA(Ala) + 10 L-Arginyl-tRNA(Arg) + 10 L-Asparaginyl-tRNA(Asn) + L-Cysteinyl-tRNA(Cys) + 5 L-Glutaminyl-tRNA(Gln) + 13 Glycyl-tRNA(Gly) + 4 L-Histidyl-tRNA(His) + 9 L-Isoleucyl-tRNA(Ile) + 17 L-Leucyl-tRNA(Leu) + 13 L-Lysine-tRNA (Lys) + 6 L-Methionyl-tRNA (Met) + 9 L-Phenylalanyl-tRNA(Phe) + 7 L-Prolyl-tRNA(Pro) + 9 L-Seryl-tRNA(Ser) + 11 L-Threonyl-tRNA(Thr) + L-Tryptophanyl-tRNA(Trp) + 14 L-Valyl-tRNA(Val) + 7 L-Aspartyl-tRNA(Asp) + 13 L-Glutamyl-tRNA(Glu) => 730 H+ + 730 Phosphate + 365 ADP + 365 GDP + 10 tRNA(Tyr) + 13 tRNA(Ala) + 10 tRNA(Arg) + 10 tRNA(Asn) + tRNA(Cys) + 5 tRNA(Gln) + 13 tRNA(Gly) + 4 tRNA(His) + 9 tRNA(Ile) + 17 tRNA(Leu) + 13 tRNA(Lys) + 6 tRNA(Met) + 9 tRNA(Phe) + 7 tRNA(Pro) + 9 tRNA(Ser) + 11 tRNA(Thr) + tRNA(Trp) + 14 tRNA(Val) + 7 tRNA(Asp) + 13 tRNA (Glu) + PAS_chr1-4_0211_peptide | cytoplasm | - | - | -
r_PAS_chr1-4_0235_peptide_translation | 274 H2O + 137 ATP + 137 GTP + 2 L-Alanyl-tRNA(Ala) + 10 L-Arginyl-tRNA(Arg) + 2 L-Asparaginyl-tRNA(Asn) + L-Cysteinyl-tRNA(Cys) + L-Glutaminyl-tRNA(Gln) + 5 Glycyl-tRNA(Gly) + 3 L-Isoleucyl-tRNA(Ile) + 6 L-Leucyl-tRNA(Leu) + 4 L-Lysine-tRNA (Lys) + 3 L-Methionyl-tRNA (Met) + L-Phenylalanyl-tRNA(Phe) + 2 L-Prolyl-tRNA(Pro) + 4 L-Seryl-tRNA(Ser) + 6 L-Threonyl-tRNA(Thr) + 9 L-Valyl-tRNA(Val) + 4 L-Aspartyl-tRNA(Asp) + 5 L-Glutamyl-tRNA(Glu) => 274 H+ + 274 Phosphate + 137 ADP + 137 GDP + 2 tRNA(Ala) + 10 tRNA(Arg) + 2 tRNA(Asn) + tRNA(Cys) + tRNA(Gln) + 5 tRNA(Gly) + 3 tRNA(Ile) + 6 tRNA(Leu) + 4 tRNA(Lys) + 3 tRNA(Met) + tRNA(Phe) + 2 tRNA(Pro) + 4 tRNA(Ser) + 6 tRNA(Thr) + 9 tRNA(Val) + 4 tRNA(Asp) + 5 tRNA (Glu) + PAS_chr1-4_0235_peptide | cytoplasm | - | - | -
r_PAS_chr1-4_0239_peptide_translation | 502 H2O + 251 ATP + 251 GTP + L-Tyrosyl-tRNA(Tyr) + 6 L-Alanyl-tRNA(Ala) + 10 L-Arginyl-tRNA(Arg) + 5 L-Asparaginyl-tRNA(Asn) + 4 L-Cysteinyl-tRNA(Cys) + 7 L-Glutaminyl-tRNA(Gln) + 9 Glycyl-tRNA(Gly) + 3 L-Histidyl-tRNA(His) + 10 L-Isoleucyl-tRNA(Ile) + 6 L-Leucyl-tRNA(Leu) + 15 L-Lysine-tRNA (Lys) + 2 L-Methionyl-tRNA (Met) + 7 L-Phenylalanyl-tRNA(Phe) + 5 L-Prolyl-tRNA(Pro) + 8 L-Seryl-tRNA(Ser) + 8 L-Threonyl-tRNA(Thr) + 8 L-Valyl-tRNA(Val) + 3 L-Aspartyl-tRNA(Asp) + 8 L-Glutamyl-tRNA(Glu) => 502 H+ + 502 Phosphate + 251 ADP + 251 GDP + tRNA(Tyr) + 6 tRNA(Ala) + 10 tRNA(Arg) + 5 tRNA(Asn) + 4 tRNA(Cys) + 7 tRNA(Gln) + 9 tRNA(Gly) + 3 tRNA(His) + 10 tRNA(Ile) + 6 tRNA(Leu) + 15 tRNA(Lys) + 2 tRNA(Met) + 7 tRNA(Phe) + 5 tRNA(Pro) + 8 tRNA(Ser) + 8 tRNA(Thr) + 8 tRNA(Val) + 3 tRNA(Asp) + 8 tRNA (Glu) + PAS_chr1-4_0239_peptide | cytoplasm | - | - | -
r_PAS_chr1-4_0262_peptide_translation | 1342 H2O + 671 ATP + 671 GTP + 19 L-Tyrosyl-tRNA(Tyr) + 19 L-Alanyl-tRNA(Ala) + 20 L-Arginyl-tRNA(Arg) + 20 L-Asparaginyl-tRNA(Asn) + 2 L-Cysteinyl-tRNA(Cys) + 14 L-Glutaminyl-tRNA(Gln) + 17 Glycyl-tRNA(Gly) + 11 L-Histidyl-tRNA(His) + 24 L-Isoleucyl-tRNA(Ile) + 35 L-Leucyl-tRNA(Leu) + 25 L-Lysine-tRNA (Lys) + 9 L-Methionyl-tRNA (Met) + 11 L-Phenylalanyl-tRNA(Phe) + 13 L-Prolyl-tRNA(Pro) + 19 L-Seryl-tRNA(Ser) + 6 L-Threonyl-tRNA(Thr) + 5 L-Tryptophanyl-tRNA(Trp) + 23 L-Valyl-tRNA(Val) + 24 L-Aspartyl-tRNA(Asp) + 19 L-Glutamyl-tRNA(Glu) => 1342 H+ + 1342 Phosphate + 671 ADP + 671 GDP + 19 tRNA(Tyr) + 19 tRNA(Ala) + 20 tRNA(Arg) + 20 tRNA(Asn) + 2 tRNA(Cys) + 14 tRNA(Gln) + 17 tRNA(Gly) + 11 tRNA(His) + 24 tRNA(Ile) + 35 tRNA(Leu) + 25 tRNA(Lys) + 9 tRNA(Met) + 11 tRNA(Phe) + 13 tRNA(Pro) + 19 tRNA(Ser) + 6 tRNA(Thr) + 5 tRNA(Trp) + 23 tRNA(Val) + 24 tRNA(Asp) + 19 tRNA (Glu) + PAS_chr1-4_0262_peptide | cytoplasm | - | - | -
r_PAS_chr1-4_0275_peptide_translation | 434 H2O + 217 ATP + 217 GTP + 5 L-Tyrosyl-tRNA(Tyr) + 5 L-Alanyl-tRNA(Ala) + 8 L-Arginyl-tRNA(Arg) + 6 L-Asparaginyl-tRNA(Asn) + 2 L-Glutaminyl-tRNA(Gln) + 10 Glycyl-tRNA(Gly) + 3 L-Histidyl-tRNA(His) + 8 L-Isoleucyl-tRNA(Ile) + 4 L-Leucyl-tRNA(Leu) + 11 L-Lysine-tRNA (Lys) + 4 L-Methionyl-tRNA (Met) + 4 L-Phenylalanyl-tRNA(Phe) + 3 L-Prolyl-tRNA(Pro) + 9 L-Seryl-tRNA(Ser) + 6 L-Threonyl-tRNA(Thr) + L-Tryptophanyl-tRNA(Trp) + 12 L-Valyl-tRNA(Val) + L-Aspartyl-tRNA(Asp) + 6 L-Glutamyl-tRNA(Glu) => 434 H+ + 434 Phosphate + 217 ADP + 217 GDP + 5 tRNA(Tyr) + 5 tRNA(Ala) + 8 tRNA(Arg) + 6 tRNA(Asn) + 2 tRNA(Gln) + 10 tRNA(Gly) + 3 tRNA(His) + 8 tRNA(Ile) + 4 tRNA(Leu) + 11 tRNA(Lys) + 4 tRNA(Met) + 4 tRNA(Phe) + 3 tRNA(Pro) + 9 tRNA(Ser) + 6 tRNA(Thr) + tRNA(Trp) + 12 tRNA(Val) + tRNA(Asp) + 6 tRNA (Glu) + PAS_chr1-4_0275_peptide | cytoplasm | - | - | -
r_PAS_chr1-4_0276_peptide_translation | 2058 H2O + 1029 ATP + 1029 GTP + 10 L-Tyrosyl-tRNA(Tyr) + 27 L-Alanyl-tRNA(Ala) + 25 L-Arginyl-tRNA(Arg) + 14 L-Asparaginyl-tRNA(Asn) + 9 L-Cysteinyl-tRNA(Cys) + 11 L-Glutaminyl-tRNA(Gln) + 41 Glycyl-tRNA(Gly) + 17 L-Histidyl-tRNA(His) + 27 L-Isoleucyl-tRNA(Ile) + 36 L-Leucyl-tRNA(Leu) + 38 L-Lysine-tRNA (Lys) + 12 L-Methionyl-tRNA (Met) + 13 L-Phenylalanyl-tRNA(Phe) + 26 L-Prolyl-tRNA(Pro) + 56 L-Seryl-tRNA(Ser) + 38 L-Threonyl-tRNA(Thr) + 16 L-Tryptophanyl-tRNA(Trp) + 46 L-Valyl-tRNA(Val) + 38 L-Aspartyl-tRNA(Asp) + 14 L-Glutamyl-tRNA(Glu) => 2058 H+ + 2058 Phosphate + 1029 ADP + 1029 GDP + 10 tRNA(Tyr) + 27 tRNA(Ala) + 25 tRNA(Arg) + 14 tRNA(Asn) + 9 tRNA(Cys) + 11 tRNA(Gln) + 41 tRNA(Gly) + 17 tRNA(His) + 27 tRNA(Ile) + 36 tRNA(Leu) + 38 tRNA(Lys) + 12 tRNA(Met) + 13 tRNA(Phe) + 26 tRNA(Pro) + 56 tRNA(Ser) + 38 tRNA(Thr) + 16 tRNA(Trp) + 46 tRNA(Val) + 38 tRNA(Asp) + 14 tRNA (Glu) + PAS_chr1-4_0276_peptide | cytoplasm | - | - | -
r_PAS_chr1-4_0277_peptide_translation | 1530 H2O + 765 ATP + 765 GTP + 18 L-Tyrosyl-tRNA(Tyr) + 16 L-Alanyl-tRNA(Ala) + 20 L-Arginyl-tRNA(Arg) + 20 L-Asparaginyl-tRNA(Asn) + 6 L-Cysteinyl-tRNA(Cys) + 15 L-Glutaminyl-tRNA(Gln) + 16 Glycyl-tRNA(Gly) + 3 L-Histidyl-tRNA(His) + 28 L-Isoleucyl-tRNA(Ile) + 36 L-Leucyl-tRNA(Leu) + 39 L-Lysine-tRNA (Lys) + 8 L-Methionyl-tRNA (Met) + 16 L-Phenylalanyl-tRNA(Phe) + 16 L-Prolyl-tRNA(Pro) + 27 L-Seryl-tRNA(Ser) + 16 L-Threonyl-tRNA(Thr) + 7 L-Tryptophanyl-tRNA(Trp) + 19 L-Valyl-tRNA(Val) + 28 L-Aspartyl-tRNA(Asp) + 28 L-Glutamyl-tRNA(Glu) => 1530 H+ + 1530 Phosphate + 765 ADP + 765 GDP + 18 tRNA(Tyr) + 16 tRNA(Ala) + 20 tRNA(Arg) + 20 tRNA(Asn) + 6 tRNA(Cys) + 15 tRNA(Gln) + 16 tRNA(Gly) + 3 tRNA(His) + 28 tRNA(Ile) + 36 tRNA(Leu) + 39 tRNA(Lys) + 8 tRNA(Met) + 16 tRNA(Phe) + 16 tRNA(Pro) + 27 tRNA(Ser) + 16 tRNA(Thr) + 7 tRNA(Trp) + 19 tRNA(Val) + 28 tRNA(Asp) + 28 tRNA (Glu) + PAS_chr1-4_0277_peptide | cytoplasm | - | - | -
r_PAS_chr1-4_0285_peptide_translation | 6470 H2O + 3235 ATP + 3235 GTP + 69 L-Tyrosyl-tRNA(Tyr) + 50 L-Alanyl-tRNA(Ala) + 47 L-Arginyl-tRNA(Arg) + 89 L-Asparaginyl-tRNA(Asn) + 10 L-Cysteinyl-tRNA(Cys) + 53 L-Glutaminyl-tRNA(Gln) + 45 Glycyl-tRNA(Gly) + 34 L-Histidyl-tRNA(His) + 115 L-Isoleucyl-tRNA(Ile) + 242 L-Leucyl-tRNA(Leu) + 119 L-Lysine-tRNA (Lys) + 20 L-Methionyl-tRNA (Met) + 101 L-Phenylalanyl-tRNA(Phe) + 60 L-Prolyl-tRNA(Pro) + 153 L-Seryl-tRNA(Ser) + 99 L-Threonyl-tRNA(Thr) + 23 L-Tryptophanyl-tRNA(Trp) + 92 L-Valyl-tRNA(Val) + 88 L-Aspartyl-tRNA(Asp) + 108 L-Glutamyl-tRNA(Glu) => 6470 H+ + 6470 Phosphate + 3235 ADP + 3235 GDP + 69 tRNA(Tyr) + 50 tRNA(Ala) + 47 tRNA(Arg) + 89 tRNA(Asn) + 10 tRNA(Cys) + 53 tRNA(Gln) + 45 tRNA(Gly) + 34 tRNA(His) + 115 tRNA(Ile) + 242 tRNA(Leu) + 119 tRNA(Lys) + 20 tRNA(Met) + 101 tRNA(Phe) + 60 tRNA(Pro) + 153 tRNA(Ser) + 99 tRNA(Thr) + 23 tRNA(Trp) + 92 tRNA(Val) + 88 tRNA(Asp) + 108 tRNA (Glu) + PAS_chr1-4_0285_peptide | cytoplasm | - | - | -
r_PAS_chr1-4_0311_peptide_translation | 2858 H2O + 1429 ATP + 1429 GTP + 13 L-Tyrosyl-tRNA(Tyr) + 56 L-Alanyl-tRNA(Ala) + 37 L-Arginyl-tRNA(Arg) + 29 L-Asparaginyl-tRNA(Asn) + 4 L-Cysteinyl-tRNA(Cys) + 42 L-Glutaminyl-tRNA(Gln) + 36 Glycyl-tRNA(Gly) + 17 L-Histidyl-tRNA(His) + 38 L-Isoleucyl-tRNA(Ile) + 79 L-Leucyl-tRNA(Leu) + 75 L-Lysine-tRNA (Lys) + 14 L-Methionyl-tRNA (Met) + 21 L-Phenylalanyl-tRNA(Phe) + 16 L-Prolyl-tRNA(Pro) + 49 L-Seryl-tRNA(Ser) + 37 L-Threonyl-tRNA(Thr) + 6 L-Tryptophanyl-tRNA(Trp) + 34 L-Valyl-tRNA(Val) + 55 L-Aspartyl-tRNA(Asp) + 56 L-Glutamyl-tRNA(Glu) => 2858 H+ + 2858 Phosphate + 1429 ADP + 1429 GDP + 13 tRNA(Tyr) + 56 tRNA(Ala) + 37 tRNA(Arg) + 29 tRNA(Asn) + 4 tRNA(Cys) + 42 tRNA(Gln) + 36 tRNA(Gly) + 17 tRNA(His) + 38 tRNA(Ile) + 79 tRNA(Leu) + 75 tRNA(Lys) + 14 tRNA(Met) + 21 tRNA(Phe) + 16 tRNA(Pro) + 49 tRNA(Ser) + 37 tRNA(Thr) + 6 tRNA(Trp) + 34 tRNA(Val) + 55 tRNA(Asp) + 56 tRNA (Glu) + PAS_chr1-4_0311_peptide | cytoplasm | - | - | -
r_PAS_chr1-4_0319_peptide_translation | 4822 H2O + 2411 ATP + 2411 GTP + 23 L-Tyrosyl-tRNA(Tyr) + 95 L-Alanyl-tRNA(Ala) + 50 L-Arginyl-tRNA(Arg) + 66 L-Asparaginyl-tRNA(Asn) + 13 L-Cysteinyl-tRNA(Cys) + 49 L-Glutaminyl-tRNA(Gln) + 38 Glycyl-tRNA(Gly) + 16 L-Histidyl-tRNA(His) + 92 L-Isoleucyl-tRNA(Ile) + 139 L-Leucyl-tRNA(Leu) + 95 L-Lysine-tRNA (Lys) + 23 L-Methionyl-tRNA (Met) + 53 L-Phenylalanyl-tRNA(Phe) + 54 L-Prolyl-tRNA(Pro) + 116 L-Seryl-tRNA(Ser) + 57 L-Threonyl-tRNA(Thr) + 7 L-Tryptophanyl-tRNA(Trp) + 61 L-Valyl-tRNA(Val) + 77 L-Aspartyl-tRNA(Asp) + 81 L-Glutamyl-tRNA(Glu) => 4822 H+ + 4822 Phosphate + 2411 ADP + 2411 GDP + 23 tRNA(Tyr) + 95 tRNA(Ala) + 50 tRNA(Arg) + 66 tRNA(Asn) + 13 tRNA(Cys) + 49 tRNA(Gln) + 38 tRNA(Gly) + 16 tRNA(His) + 92 tRNA(Ile) + 139 tRNA(Leu) + 95 tRNA(Lys) + 23 tRNA(Met) + 53 tRNA(Phe) + 54 tRNA(Pro) + 116 tRNA(Ser) + 57 tRNA(Thr) + 7 tRNA(Trp) + 61 tRNA(Val) + 77 tRNA(Asp) + 81 tRNA (Glu) + PAS_chr1-4_0319_peptide | cytoplasm | - | - | -
r_PAS_chr1-4_0352_peptide_translation | 750 H2O + 375 ATP + 375 GTP + 3 L-Tyrosyl-tRNA(Tyr) + 21 L-Alanyl-tRNA(Ala) + 17 L-Arginyl-tRNA(Arg) + 6 L-Asparaginyl-tRNA(Asn) + L-Cysteinyl-tRNA(Cys) + 7 L-Glutaminyl-tRNA(Gln) + 12 Glycyl-tRNA(Gly) + 5 L-Histidyl-tRNA(His) + 8 L-Isoleucyl-tRNA(Ile) + 18 L-Leucyl-tRNA(Leu) + 21 L-Lysine-tRNA (Lys) + 2 L-Methionyl-tRNA (Met) + 7 L-Phenylalanyl-tRNA(Phe) + 7 L-Prolyl-tRNA(Pro) + 11 L-Seryl-tRNA(Ser) + 14 L-Threonyl-tRNA(Thr) + 13 L-Valyl-tRNA(Val) + 4 L-Aspartyl-tRNA(Asp) + 10 L-Glutamyl-tRNA(Glu) => 750 H+ + 750 Phosphate + 375 ADP + 375 GDP + 3 tRNA(Tyr) + 21 tRNA(Ala) + 17 tRNA(Arg) + 6 tRNA(Asn) + tRNA(Cys) + 7 tRNA(Gln) + 12 tRNA(Gly) + 5 tRNA(His) + 8 tRNA(Ile) + 18 tRNA(Leu) + 21 tRNA(Lys) + 2 tRNA(Met) + 7 tRNA(Phe) + 7 tRNA(Pro) + 11 tRNA(Ser) + 14 tRNA(Thr) + 13 tRNA(Val) + 4 tRNA(Asp) + 10 tRNA (Glu) + PAS_chr1-4_0352_peptide | cytoplasm | - | - | -
r_PAS_chr1-4_0353_peptide_translation | 606 H2O + 303 ATP + 303 GTP + 5 L-Tyrosyl-tRNA(Tyr) + 14 L-Alanyl-tRNA(Ala) + 13 L-Arginyl-tRNA(Arg) + 8 L-Asparaginyl-tRNA(Asn) + L-Cysteinyl-tRNA(Cys) + 10 L-Glutaminyl-tRNA(Gln) + 13 Glycyl-tRNA(Gly) + 3 L-Histidyl-tRNA(His) + 6 L-Isoleucyl-tRNA(Ile) + 13 L-Leucyl-tRNA(Leu) + 9 L-Lysine-tRNA (Lys) + 2 L-Methionyl-tRNA (Met) + 5 L-Phenylalanyl-tRNA(Phe) + 6 L-Prolyl-tRNA(Pro) + 9 L-Seryl-tRNA(Ser) + 6 L-Threonyl-tRNA(Thr) + L-Tryptophanyl-tRNA(Trp) + 9 L-Valyl-tRNA(Val) + 10 L-Aspartyl-tRNA(Asp) + 8 L-Glutamyl-tRNA(Glu) => 606 H+ + 606 Phosphate + 303 ADP + 303 GDP + 5 tRNA(Tyr) + 14 tRNA(Ala) + 13 tRNA(Arg) + 8 tRNA(Asn) + tRNA(Cys) + 10 tRNA(Gln) + 13 tRNA(Gly) + 3 tRNA(His) + 6 tRNA(Ile) + 13 tRNA(Leu) + 9 tRNA(Lys) + 2 tRNA(Met) + 5 tRNA(Phe) + 6 tRNA(Pro) + 9 tRNA(Ser) + 6 tRNA(Thr) + tRNA(Trp) + 9 tRNA(Val) + 10 tRNA(Asp) + 8 tRNA (Glu) + PAS_chr1-4_0353_peptide | cytoplasm | - | - | -
r_PAS_chr1-4_0356_peptide_translation | 4018 H2O + 2009 ATP + 2009 GTP + 24 L-Tyrosyl-tRNA(Tyr) + 84 L-Alanyl-tRNA(Ala) + 76 L-Arginyl-tRNA(Arg) + 49 L-Asparaginyl-tRNA(Asn) + L-Cysteinyl-tRNA(Cys) + 42 L-Glutaminyl-tRNA(Gln) + 93 Glycyl-tRNA(Gly) + 20 L-Histidyl-tRNA(His) + 40 L-Isoleucyl-tRNA(Ile) + 91 L-Leucyl-tRNA(Leu) + 76 L-Lysine-tRNA (Lys) + 22 L-Methionyl-tRNA (Met) + 42 L-Phenylalanyl-tRNA(Phe) + 33 L-Prolyl-tRNA(Pro) + 78 L-Seryl-tRNA(Ser) + 35 L-Threonyl-tRNA(Thr) + 4 L-Tryptophanyl-tRNA(Trp) + 55 L-Valyl-tRNA(Val) + 66 L-Aspartyl-tRNA(Asp) + 73 L-Glutamyl-tRNA(Glu) => 4018 H+ + 4018 Phosphate + 2009 ADP + 2009 GDP + 24 tRNA(Tyr) + 84 tRNA(Ala) + 76 tRNA(Arg) + 49 tRNA(Asn) + tRNA(Cys) + 42 tRNA(Gln) + 93 tRNA(Gly) + 20 tRNA(His) + 40 tRNA(Ile) + 91 tRNA(Leu) + 76 tRNA(Lys) + 22 tRNA(Met) + 42 tRNA(Phe) + 33 tRNA(Pro) + 78 tRNA(Ser) + 35 tRNA(Thr) + 4 tRNA(Trp) + 55 tRNA(Val) + 66 tRNA(Asp) + 73 tRNA (Glu) + PAS_chr1-4_0356_peptide | cytoplasm | - | - | -
r_PAS_chr1-4_0403_peptide_translation | 1990 H2O + 995 ATP + 995 GTP + 15 L-Tyrosyl-tRNA(Tyr) + 43 L-Alanyl-tRNA(Ala) + 18 L-Arginyl-tRNA(Arg) + 21 L-Asparaginyl-tRNA(Asn) + 2 L-Cysteinyl-tRNA(Cys) + 21 L-Glutaminyl-tRNA(Gln) + 29 Glycyl-tRNA(Gly) + 9 L-Histidyl-tRNA(His) + 34 L-Isoleucyl-tRNA(Ile) + 48 L-Leucyl-tRNA(Leu) + 65 L-Lysine-tRNA (Lys) + 7 L-Methionyl-tRNA (Met) + 18 L-Phenylalanyl-tRNA(Phe) + 12 L-Prolyl-tRNA(Pro) + 40 L-Seryl-tRNA(Ser) + 13 L-Threonyl-tRNA(Thr) + 2 L-Tryptophanyl-tRNA(Trp) + 28 L-Valyl-tRNA(Val) + 37 L-Aspartyl-tRNA(Asp) + 35 L-Glutamyl-tRNA(Glu) => 1990 H+ + 1990 Phosphate + 995 ADP + 995 GDP + 15 tRNA(Tyr) + 43 tRNA(Ala) + 18 tRNA(Arg) + 21 tRNA(Asn) + 2 tRNA(Cys) + 21 tRNA(Gln) + 29 tRNA(Gly) + 9 tRNA(His) + 34 tRNA(Ile) + 48 tRNA(Leu) + 65 tRNA(Lys) + 7 tRNA(Met) + 18 tRNA(Phe) + 12 tRNA(Pro) + 40 tRNA(Ser) + 13 tRNA(Thr) + 2 tRNA(Trp) + 28 tRNA(Val) + 37 tRNA(Asp) + 35 tRNA (Glu) + PAS_chr1-4_0403_peptide | cytoplasm | - | - | -